One subsystem of AGORA2 Salmonella enterica subsp enterica serovar Enteritidis str 08 0627, a genome-scale metabolic model of Salmonella enterica subsp enterica serovar Enteritidis str 08 0627, version 2.01: 3 reactions and 7 genes.

- 2 H+ + 2 superoxide => Hydrogen peroxide + O2 in the cytosol. Superoxide Dismutase (EC 1.15.1.1), encoded by YS7_RS0116755 or YS7_RS0101240 or (YS7_RS0112985 or YS7_RS0101195).
- Hydrogen peroxide + Reduced thioredoxin => 2 H2O + Oxidized thioredoxin in the cytosol. hydrogen peroxide reductase (thioredoxin) (EC 1.11.1.7), encoded by YS7_RS0120995.
- 2 Hydrogen peroxide => 2 H2O + O2 in the cytosol. Hydrogen-Peroxide:Hydrogen-Peroxide Oxidoreductase Ec:1.11.1.6, encoded by YS7_RS0101815 or YS7_RS0116465.

Subsystem: ROS detoxification